Starch and sucrose metabolism in an organism or community that the file does not name
Subsystem of ModelinRefCondition_mgdg183_9_12_15_c (bgoli/cbmpy-dev), a genome-scale metabolic model of an organism or community that the file does not name. It holds 3 reactions.
The model file names no subsystems; reactions are grouped by the subsystem or pathway that their identifiers have in BiGG, VMH, KEGG or MetaCyc, so a group may be only a fragment of its pathway.

1. glucosylglycerol-phosphate synthase, EC 2.4.1.213
   Glycerol 3-phosphate + ADPglucose -> ADP + H+ + 2-(beta-D-Glucosyl)-sn-glycerol 3-phosphate  (cytosol)

2. glucosylglycerol 3-phosphatase, EC 3.1.3.69
   H2O + 2-(beta-D-Glucosyl)-sn-glycerol 3-phosphate -> Phosphate + 2-(beta-D-Glucosyl)-sn-glycerol  (cytosol)

3. alpha-glucosidase, EC 3.2.1.20
   H2O + Maltose -> 2 D-Glucose  (cytosol)